# Carbon fixation pathways in prokaryotes - Lacticaseibacillus rhamnosus LOCK908
KEGG pathway lrc00720
Organism: Lacticaseibacillus rhamnosus LOCK908 (Prokaryotes > Bacteria > Bacilli > Lacticaseibacillus)
The steps and any description are KEGG's general ones. This genome's genes are matched to them by orthology.
Class: Metabolism > Energy metabolism

Phosphate acetyltransferase-acetate kinase pathway, acetyl-CoA => acetate (module M00579, complete in this genome)
1) Acetyl-CoA <=> Acetyl phosphate. Acetyl-CoA + Orthophosphate <=> CoA + Acetyl phosphate (R00230, EC 2.3.1.8). Catalysed by phosphate acetyltransferase: LOCK908_1035.
2) Acetyl phosphate <=> Acetate. ATP + Acetate <=> ADP + Acetyl phosphate (R00315, EC 2.7.2.1). Catalysed by acetate kinase: LOCK908_2243, LOCK908_0185.

Further reactions
  Acetyl-CoA => Malonyl-CoA. ATP + Acetyl-CoA + HCO3- <=> ADP + Orthophosphate + Malonyl-CoA (R00742, EC 6.4.1.2). Catalysed by acetyl-CoA carboxylase, biotin carboxylase subunit: LOCK908_2172; acetyl-CoA carboxylase carboxyl transferase subunit alpha: LOCK908_2169; acetyl-CoA carboxylase carboxyl transferase subunit beta: LOCK908_2171; acetyl-CoA carboxylase biotin carboxyl carrier protein: LOCK908_2174.
  Fumarate <=> (S)-Malate. (S)-Malate <=> Fumarate + H2O (R01082, EC 4.2.1.2). Catalysed by fumarate hydratase, class II: LOCK908_2473.
  Acetoacetyl-CoA => Acetyl-CoA. 2 Acetyl-CoA <=> CoA + Acetoacetyl-CoA (R00238, EC 2.3.1.9). Catalysed by acetyl-CoA C-acetyltransferase: LOCK908_1876.
  Pyruvate => Phosphoenolpyruvate. ATP + Pyruvate + Orthophosphate <=> AMP + Phosphoenolpyruvate + Diphosphate (R00206, EC 2.7.9.1). Catalysed by pyruvate, orthophosphate dikinase: LOCK908_2408.
  Pyruvate => Oxaloacetate. ATP + Pyruvate + HCO3- <=> ADP + Orthophosphate + Oxaloacetate (R00344, EC 6.4.1.1). Catalysed by pyruvate carboxylase: LOCK908_1382.
  Formate + Tetrahydrofolate => 10-Formyltetrahydrofolate. Tetrahydrofolate + Formate + ATP <=> ADP + Orthophosphate + 10-Formyltetrahydrofolate (R00943, EC 6.3.4.3). Catalysed by formate--tetrahydrofolate ligase: LOCK908_1524.
  10-Formyltetrahydrofolate => 5,10-Methenyltetrahydrofolate. 5,10-Methenyltetrahydrofolate + H2O <=> 10-Formyltetrahydrofolate + H+ (R01655, EC 3.5.4.9). Catalysed by methylenetetrahydrofolate dehydrogenase (NADP+) / methenyltetrahydrofolate cyclohydrolase: LOCK908_1720.
  5,10-Methenyltetrahydrofolate => 5,10-Methylenetetrahydrofolate. 5,10-Methylenetetrahydrofolate + NADP+ <=> 5,10-Methenyltetrahydrofolate + NADPH (R01220, EC 1.5.1.5). Catalysed by methylenetetrahydrofolate dehydrogenase (NADP+) / methenyltetrahydrofolate cyclohydrolase: LOCK908_1720.
  5,10-Methylenetetrahydrofolate => 5-Methyltetrahydrofolate. 5-Methyltetrahydrofolate + NAD+ <=> 5,10-Methylenetetrahydrofolate + NADH + H+ (R07168, EC 1.5.1.54). Catalysed by methylenetetrahydrofolate reductase (NADH): LOCK908_0586.

Modules complete in this genome
  Phosphate acetyltransferase-acetate kinase pathway, acetyl-CoA => acetate (M00579)
